Tryptophan metabolism in an organism or community that the file does not name
Subsystem of Automatically generated model for Zebrafish-Liver-wt - Zebrafish-Liver-wt (SimonLammmm/ad-pd-retinoid), a genome-scale metabolic model of an organism or community that the file does not name. It holds 3 reactions.
The model file names no subsystems; reactions are grouped by the subsystem or pathway that their identifiers have in BiGG, VMH, KEGG or MetaCyc, so a group may be only a fragment of its pathway.

- Flavin adenine dinucleotide oxidized + Glutaryl-CoA → CO2 + Crotonoyl-CoA + Flavin adenine dinucleotide reduced in the mitochondrial matrix. Glutaryl-CoA:(acceptor) 2,3-oxidoreductase (decarboxylating) [mitochondria] (EC 1.3.99.7), no gene assigned. KEGG R02487.
- H2O + Crotonoyl-CoA ⇌ (S)-3-Hydroxybutanoyl-CoA in the mitochondrial matrix. (S)-3-Hydroxybutanoyl-CoA hydro-lyase [mitochondria] (EC 4.2.1.17), no gene assigned. KEGG R03026.
- Nicotinamide adenine dinucleotide + (S)-3-Hydroxybutanoyl-CoA ⇌ Nicotinamide adenine dinucleotide - reduced + H+ + Acetoacetyl-CoA in the mitochondrial matrix. (S)-3-Hydroxybutanoyl-CoA:NAD+ oxidoreductase [mitochondria] (EC 1.1.1.35), no gene assigned. KEGG R01975.